Lactobacillus aviarius strain UMNLAv7 (Tjmoutinho/Lactobacillus): D-Glutamine and D-glutamate metabolism
Organism: Ligilactobacillus aviarius
3 reactions and 2 genes.
The model file names no subsystems; reactions are grouped by the subsystem or pathway that their identifiers have in BiGG, VMH, KEGG or MetaCyc, so a group may be only a fragment of its pathway.

1. glutamate racemase, EC 5.1.1.3
   L-Glutamate <=> D-Glutamate  (cytosol)
   Genes: 1606__SBML_DOT8SBML_DOT__peg_._1024

2. UDP-N-acetylmuramoyl-L-alanine:D-glutamate ligase(ADP-forming), EC 6.3.2.9
   ATP + D-Glutamate + UDP-N-acetylmuramoyl-L-alanine => ADP + Phosphate + H+ + UDP-N-acetylmuramoyl-L-alanyl-D-glutamate  (cytosol)
   Genes: 1606__SBML_DOT8SBML_DOT__peg_._298

3. UDP-N-acetylmuramate:L-alanine ligase (ADP-forming), EC 6.3.2.8
   ATP + L-Alanine + UDP-MurNAc => ADP + Phosphate + H+ + UDP-N-acetylmuramoyl-L-alanine  (cytosol)